Cardiolipin Biosynthesis CL(14:0/14:1(9Z)/18:1(11Z)/22:1(13Z)) (SMP0096381, PW097404)

Organism: Drosophila melanogaster
Category: Metabolic

Reactions and transport
1. NADH + Dihydroxyacetone phosphate + Hydrogen Ion => NAD + Glycerol 3-phosphate; catalyst: Glycerol-3-phosphate dehydrogenase [NAD(+)], cytoplasmic (Gpdh)
2. Tetradecanoyl-CoA + Glycerol 3-phosphate => Coenzyme A + LPA(14:0/0:0); catalyst: BcDNA.GH07066 (mino)
3. LPA(14:0/0:0) + Myristoleoyl-CoA => Coenzyme A + PA(14:0/14:1(9Z)); catalyst: 1-acyl-sn-glycerol-3-phosphate acyltransferase (Agpat1)
4. Transport: PA(14:0/14:1(9Z)) [Mitochondrial Outer Membrane] => PA(14:0/14:1(9Z)) [Mitochondrial Inner Membrane]
5. PA(14:0/14:1(9Z)) + Cytidine triphosphate => CDP-DG(14:0/14:1(9Z)) + Pyrophosphate; catalyst: Phosphatidate cytidylyltransferase (CdsA-RA); EC 2.7.7.41
6. CDP-DG(14:0/14:1(9Z)) + Glycerol 3-phosphate => Cytidine monophosphate + PGP(14:0/14:1(9Z)); catalyst: CDP-diacylglycerol--glycerol-3-phosphate 3-phosphatidyltransferase (PL D); EC 2.7.8.5
7. Water + PGP(14:0/14:1(9Z)) => PG(14:0/14:1(9Z)) + Phosphate; catalyst: Phosphatidylglycerophosphatase and protein-tyrosine phosphatase 1 (PTPMT1)
8. CDP-DG(18:1(11Z)/22:1(13Z)) + PG(14:0/14:1(9Z)) => Cytidine monophosphate + CL(14:0/14:1(9Z)/18:1(11Z)/22:1(13Z)); catalyst: Probable cardiolipin synthase (CMP-forming) (CLS)

Linked pathways
Glycolysis via Dihydroxyacetone phosphate

Proteins
Phosphatidate cytidylyltransferase (CdsA-RA, B6IDT4); BcDNA.GH07066 (mino, Q9Y137); 1-acyl-sn-glycerol-3-phosphate acyltransferase (Agpat1, Q9VYJ4); Glycerol-3-phosphate dehydrogenase [NAD(+)], cytoplasmic (Gpdh, Q9VML0); CDP-diacylglycerol--glycerol-3-phosphate 3-phosphatidyltransferase (PL D, Q9VE36); Phosphatidylglycerophosphatase and protein-tyrosine phosphatase 1 (PTPMT1, Q9VCI6); Probable cardiolipin synthase (CMP-forming) (CLS, Q9VBN4)

Metabolites
CDP-DG(14:0/14:1(9Z)); CDP-DG(18:1(11Z)/22:1(13Z)); CL(14:0/14:1(9Z)/18:1(11Z)/22:1(13Z)); Coenzyme A; Cytidine monophosphate; Cytidine triphosphate; Dihydroxyacetone phosphate; Glycerol 3-phosphate; Hydrogen Ion; LPA(14:0/0:0); Myristoleoyl-CoA; NAD; NADH; PA(14:0/14:1(9Z)); PG(14:0/14:1(9Z)); PGP(14:0/14:1(9Z)); Phosphate; Pyrophosphate; Tetradecanoyl-CoA; Water

Summary
Cardiolipin (CL) is an important component of the inner mitochondrial membrane where it constitutes about 20% of the total lipid composition. It is essential for the optimal function of numerous enzymes that are involved in mitochondrial energy metabolism (Wikipedia). Cardiolipin biosynthesis occurs mainly in the mitochondria, but there also exists an alternative synthesis route for CDP-diacylglycerol that takes place in the endoplasmic reticulum. This second route may supplement this pathway. All membrane-localized enzymes are coloured dark green in the image. First, dihydroxyacetone phosphate (or glycerone phosphate) from glycolysis is used by the cytosolic enzyme glycerol-3-phosphate dehydrogenase [NAD(+)] to synthesize sn-glycerol 3-phosphate. Second, the mitochondrial outer membrane enzyme glycerol-3-phosphate acyltransferase esterifies an acyl-group to the sn-1 position of sn-glycerol 3-phosphate to form 1-acyl-sn-glycerol 3-phosphate (lysophosphatidic acid or LPA). Third, the enzyme 1-acyl-sn-glycerol-3-phosphate acyltransferase converts LPA into phosphatidic acid (PA or 1,2-diacyl-sn-glycerol 3-phosphate) by esterifying an acyl-group to the sn-2 position of the glycerol backbone. PA is then transferred to the inner mitochondrial membrane to continue cardiolipin synthesis. Fourth, magnesium-dependent phosphatidate cytidylyltransferase catalyzes the conversion of PA into CDP-diacylglycerol. Fifth, CDP-diacylglycerol--glycerol-3-phosphate 3-phosphatidyltransferase synthesizes phosphatidylglycerophosphate (PGP). Sixth, phosphatidylglycerophosphatase and protein-tyrosine phosphatase dephosphorylates PGP to form phosphatidylglycerol (PG). Last, cardiolipin synthase catalyzes the synthesis of cardiolipin by transferring a phosphatidyl group from a second CDP-diacylglycerol to PG. It requires a divalent metal cation cofactor.